One subsystem of AGORA2 Klebsiella pneumoniae subsp pneumoniae KPNIH10, a genome-scale metabolic model of Klebsiella pneumoniae subsp pneumoniae KPNIH10, version 2.01: 4 reactions and 6 genes.
Reactions are grouped by the subsystem they have in other AGORA2 strains.

reaction | equation | compartment | EC | gene rule | PMID
Adenine Phosphoribosyltransferase | Adenine + 5-Phospho-alpha-D-ribose 1-diphosphate → AMP + Diphosphate | cytoplasm | 2.4.2.7, 2.4.2.8 | WP_002892145.1 or KPNIH10_RS06240 | -
Guanine Phosphoribosyltransferase | Guanine + 5-Phospho-alpha-D-ribose 1-diphosphate → GMP + Diphosphate | cytoplasm | 2.4.2.22, 2.4.2.7, 2.4.2.8 | KPNIH10_RS04540 or KPNIH10_RS05150 | -
Hypoxanthine Phosphoribosyltransferase (Hypoxanthine) | Hypoxanthine + 5-Phospho-alpha-D-ribose 1-diphosphate → IMP + Diphosphate | cytoplasm | 2.4.2.8 | KPNIH10_RS04540 | -
uracil phosphoribosyltransferase | 5-Phospho-alpha-D-ribose 1-diphosphate + uracil → Diphosphate + UMP | cytoplasm | 2.4.2.9 | unknown gene and (KPNIH10_RS19645 or WP_002913827.1) | -

Genes: WP_002892145.1, KPNIH10_RS06240, KPNIH10_RS04540, KPNIH10_RS05150, KPNIH10_RS19645, WP_002913827.1

Subsystem: Nucleotide salvage pathway